Cardiolipin Biosynthesis CL(18:1(9Z)/22:5(7Z,10Z,13Z,16Z,19Z)/22:5(4Z,7Z,10Z,13Z,16Z)/18:1(9Z)) (SMP0079414, PW080430)

Organism: Bos taurus
Category: Metabolic
Propagated by homology from PW030093

Description:
Cardiolipin (CL) is an important component of the inner mitochondrial membrane where it constitutes about 20% of the total lipid composition. It is essential for the optimal function of numerous enzymes that are involved in mitochondrial energy metabolism. (Wikipedia) Cardiolipin biosynthesis occurs mainly in the mitochondria, but there also exists an alternative synthesis route for CDP-diacylglycerol that takes place in the endoplasmic reticulum. This second route may supplement this pathway. All membrane-localized enzymes are coloured dark green in the image. First, dihydroxyacetone phosphate (or glycerone phosphate) from glycolysis is used by the cytosolic enzyme glycerol-3-phosphate dehydrogenase [NAD(+)] to synthesize sn-glycerol 3-phosphate. Second, the mitochondrial outer membrane enzyme glycerol-3-phosphate acyltransferase esterifies an acyl-group to the sn-1 position of sn-glycerol 3-phosphate to form 1-acyl-sn-glycerol 3-phosphate (lysophosphatidic acid or LPA). Third, the enzyme 1-acyl-sn-glycerol-3-phosphate acyltransferase converts LPA into phosphatidic acid (PA or 1,2-diacyl-sn-glycerol 3-phosphate) by esterifying an acyl-group to the sn-2 position of the glycerol backbone. PA is then transferred to the inner mitochondrial membrane to continue cardiolipin synthesis. Fourth, magnesium-dependent phosphatidate cytidylyltransferase catalyzes the conversion of PA into CDP-diacylglycerol. Fifth, CDP-diacylglycerol--glycerol-3-phosphate 3-phosphatidyltransferase synthesizes phosphatidylglycerophosphate (PGP). Sixth, phosphatidylglycerophosphatase and protein-tyrosine phosphatase dephosphorylates PGP to form phosphatidylglycerol (PG). Last, cardiolipin synthase catalyzes the synthesis of cardiolipin by transferring a phosphatidyl group from a second CDP-diacylglycerol to PG. It requires a divalent metal cation cofactor.

Steps:
1. NADH + Dihydroxyacetone phosphate + Hydrogen Ion => NAD + Glycerol 3-phosphate; enzyme: Glycerol-3-phosphate dehydrogenase [NAD(+)], cytoplasmic (GPD1)
2. Oleoyl-CoA + Glycerol 3-phosphate => Coenzyme A + LPA(18:1(9Z)/0:0); enzyme: Dihydroxyacetone phosphate acyltransferase (GNPAT)
3. Clupanodonoyl-CoA + LPA(18:1(9Z)/0:0) => Coenzyme A + PA(18:1(9Z)/22:5(7Z,10Z,13Z,16Z,19Z)); enzyme: 1-acyl-sn-glycerol-3-phosphate acyltransferase delta (AGPAT4)
4. Transport: PA(18:1(9Z)/22:5(7Z,10Z,13Z,16Z,19Z)) [Mitochondrial Outer Membrane] => PA(18:1(9Z)/22:5(7Z,10Z,13Z,16Z,19Z)) [Mitochondrial Inner Membrane]
5. Cytidine triphosphate + PA(18:1(9Z)/22:5(7Z,10Z,13Z,16Z,19Z)) => CDP-DG(18:1(9Z)/22:5(7Z,10Z,13Z,16Z,19Z)) + Pyrophosphate; enzyme: Phosphatidate cytidylyltransferase 2 (CDS2); EC 2.7.7.41
6. CDP-DG(18:1(9Z)/22:5(7Z,10Z,13Z,16Z,19Z)) + Glycerol 3-phosphate => Cytidine monophosphate + PGP(18:1(9Z)/22:5(7Z,10Z,13Z,16Z,19Z)); enzyme: CDP-diacylglycerol--glycerol-3-phosphate 3-phosphatidyltransferase, mitochondrial (PGS1); EC 2.7.8.5
7. Water + PGP(18:1(9Z)/22:5(7Z,10Z,13Z,16Z,19Z)) => PG(18:1(9Z)/22:5(7Z,10Z,13Z,16Z,19Z)) + Phosphate; enzyme: Protein tyrosine phosphatase, mitochondrial 1 (PTPMT1)
8. CDP-DG(22:5(4Z,7Z,10Z,13Z,16Z)/18:1(9Z)) + PG(18:1(9Z)/22:5(7Z,10Z,13Z,16Z,19Z)) => Cytidine monophosphate + CL(18:1(9Z)/22:5(7Z,10Z,13Z,16Z,19Z)/22:5(4Z,7Z,10Z,13Z,16Z)/18:1(9Z)); enzyme: CRLS1 protein (CRLS1)

Linked pathways:
Glycolysis via Dihydroxyacetone phosphate

Proteins:
Glycerol-3-phosphate dehydrogenase [NAD(+)], cytoplasmic (GPD1, Q5EA88); Phosphatidate cytidylyltransferase 2 (CDS2, A0JNC1); Dihydroxyacetone phosphate acyltransferase (GNPAT, A4IF87); CDP-diacylglycerol--glycerol-3-phosphate 3-phosphatidyltransferase, mitochondrial (PGS1, Q2KJ28); CRLS1 protein (CRLS1, A5PJS7); Protein tyrosine phosphatase, mitochondrial 1 (PTPMT1, Q2NKZ7); 1-acyl-sn-glycerol-3-phosphate acyltransferase delta (AGPAT4, Q5E9R2)

Metabolites:
CDP-DG(18:1(9Z)/22:5(7Z,10Z,13Z,16Z,19Z)); CDP-DG(22:5(4Z,7Z,10Z,13Z,16Z)/18:1(9Z)); CL(18:1(9Z)/22:5(7Z,10Z,13Z,16Z,19Z)/22:5(4Z,7Z,10Z,13Z,16Z)/18:1(9Z)); Clupanodonoyl-CoA; Coenzyme A; Cytidine monophosphate; Cytidine triphosphate; Dihydroxyacetone phosphate; Glycerol 3-phosphate; Hydrogen Ion; LPA(18:1(9Z)/0:0); NAD; NADH; Oleoyl-CoA; PA(18:1(9Z)/22:5(7Z,10Z,13Z,16Z,19Z)); PG(18:1(9Z)/22:5(7Z,10Z,13Z,16Z,19Z)); PGP(18:1(9Z)/22:5(7Z,10Z,13Z,16Z,19Z)); Phosphate; Pyrophosphate; Water

References:
PMID 22409430